AGORA2 Bifidobacterium adolescentis ATCC 15703: Glycerophospholipid metabolism
Organism: Bifidobacterium adolescentis ATCC 15703
112 reactions and 10 genes.

reaction | equation | compartment | EC | gene rule | PMID
ACOAAGPAT140: myristoyl-1-acylglycerol-3-phosphate O-acyltransferase | 1-tetradecanoyl-sn-glycerol 3-phosphate + Tetradecanoyl-CoA (n-C14:0CoA) -> Coenzyme A + 1,2-ditetradecanoyl-sn-glycerol 3-phosphate | cytosol | 2.3.1.51 | 367928.17.peg.1099 or 367928.17.peg.203 | -
DASYN140: CDP-diacylglycerol synthetase (n-C14:0) | CTP + proton + 1,2-ditetradecanoyl-sn-glycerol 3-phosphate -> CDP-1,2-ditetradecanoylglycerol + Diphosphate | cytosol | 2.7.7.41 | 367928.17.peg.843 | -
PGSA140: Phosphatidylglycerol synthase (n-C14:0) | CDP-1,2-ditetradecanoylglycerol + Glycerol 3-phosphate -> CMP + proton + Phosphatidylglycerophosphate (ditetradecanoyl, n-C14:0) | cytosol | 2.7.8.5 | 367928.17.peg.859 or 367928.17.peg.1111 or 367928.17.peg.854 | -
ACOAAGPAT160: palmitoyl-1-acylglycerol-3-phosphate O-acyltransferase | 1-hexadecanoyl-sn-glycerol 3-phosphate + Palmitoyl-CoA (n-C16:0CoA) -> Coenzyme A + 1,2-dihexadecanoyl-sn-glycerol 3-phosphate | cytosol | 2.3.1.51 | 367928.17.peg.1099 or 367928.17.peg.203 | -
DASYN160: CDP-diacylglycerol synthetase (n-C16:0) | CTP + proton + 1,2-dihexadecanoyl-sn-glycerol 3-phosphate -> CDP-1,2-dihexadecanoylglycerol + Diphosphate | cytosol | 2.7.7.41 | 367928.17.peg.843 | -
PGSA160: Phosphatidylglycerol synthase (n-C16:0) | CDP-1,2-dihexadecanoylglycerol + Glycerol 3-phosphate -> CMP + proton + Phosphatidylglycerophosphate (dihexadecanoyl, n-C16:0) | cytosol | 2.7.8.5 | 367928.17.peg.859 or 367928.17.peg.1111 or 367928.17.peg.854 | -
ACOAAGPATAI15: anteisopentadecanoyl-1-acylglycerol-3-phosphate O-acyltransferase | 1-anteisopentadecanoyl-sn-glycerol 3-phosphate (12-methyl-tetradecanoyl, anteiso-C15) + fa4coa,Anteiso-C15:0 CoA Anteisopentadecanoyl-CoA -> Coenzyme A + proton + 1,2-dianteisopentadecanoyl-sn-glycerol 3-phosphate (12-methyl-tetradecanoyl, anteiso-C15) | cytosol | 2.3.1.51 | 367928.17.peg.1099 or 367928.17.peg.203 | -
DASYNAI15: anteisopentadecanoyl-phosphatidate cytidylyltransferase | CTP + proton + 1,2-dianteisopentadecanoyl-sn-glycerol 3-phosphate (12-methyl-tetradecanoyl, anteiso-C15) -> CDP-1,2-dianteisopentadecanoylglycerol (12-methyl-tetradecanoyl, anteiso-C15) + Diphosphate | cytosol | 2.7.7.41 | 367928.17.peg.843 | -
PGSAAI15: anteisopentadecanoyl-CDPdiacylglycerolsn-glycerol-3-phosphate 3-phosphatidyltransferase | CDP-1,2-dianteisopentadecanoylglycerol (12-methyl-tetradecanoyl, anteiso-C15) + Glycerol 3-phosphate -> CMP + proton + Phosphatidylglycerophosphate (12-methyl-tetradecanoyl, anteiso-C15) | cytosol | 2.7.8.5 | 367928.17.peg.859 or 367928.17.peg.1111 or 367928.17.peg.854 | -
ACOAAGPATI14: isotetradecanoyl-1-acylglycerol-3-phosphate O-acyltransferase | 1-isotetradecanoyl-sn-glycerol 3-phosphate (12-methyl-tridecanoyl, iso-C14) + fa1coa,Iso-C14:0 CoA Isotetradecanoyl-CoA -> Coenzyme A + proton + 1,2-diisotetradecanoyl-sn-glycerol 3-phosphate (12-methyl-tridecanoyl, iso-C14) | cytosol | 2.3.1.51 | 367928.17.peg.1099 or 367928.17.peg.203 | -
DASYNI14: isotetradecanoyl-phosphatidate cytidylyltransferase | CTP + proton + 1,2-diisotetradecanoyl-sn-glycerol 3-phosphate (12-methyl-tridecanoyl, iso-C14) -> CDP-1,2-diisotetradecanoylglycerol (12-methyl-tridecanoyl, iso-C14) + Diphosphate | cytosol | 2.7.7.41 | 367928.17.peg.843 | -
PGSAI14: isotetradecanoyl-CDPdiacylglycerolsn-glycerol-3-phosphate 3-phosphatidyltransferase | CDP-1,2-diisotetradecanoylglycerol (12-methyl-tridecanoyl, iso-C14) + Glycerol 3-phosphate -> CMP + proton + Phosphatidylglycerophosphate (12-methyltridecanoyl, iso-C14) | cytosol | 2.7.8.5 | 367928.17.peg.859 or 367928.17.peg.1111 or 367928.17.peg.854 | -
ACOAAGPATI15: isopentadecanoyl-1-acylglycerol-3-phosphate O-acyltransferase | 1-isopentadecanoyl-sn-glycerol 3-phosphate (13-methyl-tetradecanoyl, iso-C15) + fa3coa,Iso-C15:0 CoA Isopentadecanoyl-CoA -> Coenzyme A + proton + 1,2-diisopentadecanoyl-sn-glycerol 3-phosphate (13-methyl-tetradecanoyl, iso-C15) | cytosol | 2.3.1.51 | 367928.17.peg.1099 or 367928.17.peg.203 | -
DASYNI15: isopentadecanoyl-phosphatidate cytidylyltransferase | CTP + proton + 1,2-diisopentadecanoyl-sn-glycerol 3-phosphate (13-methyl-tetradecanoyl, iso-C15) -> CDP-1,2-diisopentadecanoylglycerol (13-methyl-tetradecanoyl, iso-C15) + Diphosphate | cytosol | 2.7.7.41 | 367928.17.peg.843 | -
PGSAI15: isopentadecanoyl-CDPdiacylglycerolsn-glycerol-3-phosphate 3-phosphatidyltransferase | CDP-1,2-diisopentadecanoylglycerol (13-methyl-tetradecanoyl, iso-C15) + Glycerol 3-phosphate -> CMP + proton + Phosphatidylglycerophosphate (13-methyltetradecanoyl, iso-C15) | cytosol | 2.7.8.5 | 367928.17.peg.859 or 367928.17.peg.1111 or 367928.17.peg.854 | -
ACOAAGPATI16: isohexadecanoyl-1-acylglycerol-3-phosphate O-acyltransferase | 1-isohexadecanoyl-sn-glycerol 3-phosphate (14-methyl-pentadecanoyl, iso-C16) + fa6coa,Iso-C16:0 CoA Isohexadecanoyl-CoA -> Coenzyme A + proton + 1,2-diisohexadecanoyl-sn-glycerol 3-phosphate (14-methyl-pentadecanoyl, iso-C16) | cytosol | 2.3.1.51 | 367928.17.peg.1099 or 367928.17.peg.203 | -
DASYNI16: isohexadecanoyl-phosphatidate cytidylyltransferase | CTP + proton + 1,2-diisohexadecanoyl-sn-glycerol 3-phosphate (14-methyl-pentadecanoyl, iso-C16) -> CDP-1,2-diisohexadecanoylglycerol (14-methyl-pentadecanoyl, iso-C16) + Diphosphate | cytosol | 2.7.7.41 | 367928.17.peg.843 | -
PGSAI16: isohexadecanoyl-CDPdiacylglycerolsn-glycerol-3-phosphate 3-phosphatidyltransferase | CDP-1,2-diisohexadecanoylglycerol (14-methyl-pentadecanoyl, iso-C16) + Glycerol 3-phosphate -> CMP + proton + Phosphatidylglycerophosphate (14-methylpentadecanoyl, iso-C16) | cytosol | 2.7.8.5 | 367928.17.peg.859 or 367928.17.peg.1111 or 367928.17.peg.854 | -
AGPAT120: 1-tetradecanoyl-sn-glycerol 3-phosphate O-acyltransferase (n-C12:0) | 1-acyl-sn-glycerol 3-phosphate(2-) + Dodecanoyl-ACP (n-C12:0ACP) -> acyl carrier protein + 1,2-didodecanoyl-sn-glycerol 3-phosphate | cytosol | 2.3.1.51 | 367928.17.peg.1099 or 367928.17.peg.203 | -
2MBCOATA: 2-methylbutanoyl-CoA[acyl-carrier-protein] transferase | 2-methylbutanoyl-CoA(4-) + acyl carrier protein <-> 2-methylbutanoyl-ACP,2-methylbutyryl-ACP + Coenzyme A | cytosol | 2.3.1.180 | - | -
AIHPDCOATA: 14-methyl-hexa-decanoyl-ACP[acyl-carrier-protein] transferase | 14-methyl-hexa-decanoyl-ACP + Coenzyme A <-> acyl carrier protein + fa12coa,Anteiso-C17:0 CoA Anteisoheptadecanoyl-CoA | cytosol | 2.3.1.180 | - | -
IHPDCOATA: 15-methyl-hexa-decanoyl-ACP[acyl-carrier-protein] transferase | 15-methyl-hexa-decanoyl-ACP + Coenzyme A <-> acyl carrier protein + fa11coa, Iso-C17:0 CoA Isoheptadecanoyl-CoA | cytosol | 2.3.1.180 | - | -
IVCOATA: 3-methylbutanoyl-CoA[acyl-carrier-protein] transferase | acyl carrier protein + Isovaleryl-CoA <-> 3-methylbutanoyl-ACP,isovaleryl-ACP + Coenzyme A | cytosol | 2.3.1.180 | - | -
STCOATA: stearyl-ACP[acyl-carrier-protein] transferase | Coenzyme A + Octadecanoyl-ACP (n-C18:0ACP) <-> acyl carrier protein + Stearoyl-CoA (n-C18:0CoA) | cytosol | 2.3.1.180 | - | -
ACOAAGPAT180: stearoyl-1-acylglycerol-3-phosphate O-acyltransferase | 1-octadecanoyl-sn-glycerol 3-phosphate + Stearoyl-CoA (n-C18:0CoA) -> Coenzyme A + 1,2-dioctadecanoyl-sn-glycerol 3-phosphate | cytosol | 2.3.1.51 | 367928.17.peg.1099 or 367928.17.peg.203 | -
DASYN180: CDP-diacylglycerol synthetase (n-C18:0) | CTP + proton + 1,2-dioctadecanoyl-sn-glycerol 3-phosphate -> CDP-1,2-dioctadecanoylglycerol + Diphosphate | cytosol | 2.7.7.41 | 367928.17.peg.843 | -
PGSA180: Phosphatidylglycerol synthase (n-C18:0) | CDP-1,2-dioctadecanoylglycerol + Glycerol 3-phosphate -> CMP + proton + Phosphatidylglycerophosphate (dioctadecanoyl, n-C18:0) | cytosol | 2.7.8.5 | 367928.17.peg.859 or 367928.17.peg.1111 or 367928.17.peg.854 | -
PGPP180: phosphatidylglycerol phosphate phosphatase (n-C18:0) | Water + Phosphatidylglycerophosphate (dioctadecanoyl, n-C18:0) -> Phosphatidylglycerol (dioctadecanoyl, n-C18:0) + hydrogenphosphate | cytosol | 3.1.3.27 | - | -
CLPNS180: stearoyl-cardiolipin synthase | 2 Phosphatidylglycerol (dioctadecanoyl, n-C18:0) <-> cardiolipin (tetraoctadecanoyl, n-C18:0) + Glycerol | cytosol | 2.7.8.- | - | -
CLPNSAI17: anteisoheptadecanoyl-cardiolipin synthase | 2 Phosphatidylglycerol (14-methyl-hexadecanoyl, anteiso-C17) <-> cardiolipin (14-methyl-hexadecanoyl, anteiso-C17) + Glycerol | cytosol | 2.7.8.- | - | -
CLPNSI17: isoheptadecanoyl-cardiolipin synthase | 2 Phosphatidylglycerol (15-methyl-hexadecanoyl, iso-C17) <-> cardiolipin (15-methyl-hexadecanoyl, iso-C17) + Glycerol | cytosol | 2.7.8.- | - | -
GLYK: Glycerol Kinase | ATP + Glycerol -> ADP + Glycerol 3-phosphate + proton | cytosol | 2.7.1.30 | - | -
G3PAT180: glycerol-3-phosphate acyltransferase (C18:0) | Glycerol 3-phosphate + Octadecanoyl-ACP (n-C18:0ACP) -> 1-octadecanoyl-sn-glycerol 3-phosphate + acyl carrier protein | cytosol | 2.3.1.15 | - | -
AGPAT180: 1-octadecanoyl-sn-glycerol 3-phosphate O-acyltransferase (n-C18:0) | 1-octadecanoyl-sn-glycerol 3-phosphate + Octadecanoyl-ACP (n-C18:0ACP) -> acyl carrier protein + 1,2-dioctadecanoyl-sn-glycerol 3-phosphate | cytosol | 2.3.1.51 | 367928.17.peg.1099 or 367928.17.peg.203 | -
LPLIPAL1A180: Lysophospholipase L1 (2-acylglycerophosphotidate, n-C18:0) | 1-octadecanoyl-sn-glycerol 3-phosphate + Water -> Glycerol 3-phosphate + proton + octadecanoate (n-C18:0) | cytosol | 3.1.1.5 | 367928.17.peg.46 | -
G3PATAI17: anteisoheptadecanoyl-glycerol-3-phosphate O-acyltransferase | fa12coa,Anteiso-C17:0 CoA Anteisoheptadecanoyl-CoA + Glycerol 3-phosphate -> 1-anteisoheptadecanoyl-sn-glycerol 3-phosphate (14-methyl-hexadecanoyl, anteiso-C17) + Coenzyme A | cytosol | 2.3.1.15 | - | -
ACOAAGPATAI17: anteisoheptadecanoyl-1-acylglycerol-3-phosphate O-acyltransferase | 1-anteisoheptadecanoyl-sn-glycerol 3-phosphate (14-methyl-hexadecanoyl, anteiso-C17) + fa12coa,Anteiso-C17:0 CoA Anteisoheptadecanoyl-CoA -> Coenzyme A + 1,2-dianteisoheptadecanoyl-sn-glycerol 3-phosphate (14-methyl-hexadecanoyl, anteiso-C17) | cytosol | 2.3.1.51 | 367928.17.peg.1099 or 367928.17.peg.203 | -
DASYNAI17: anteisoheptadecanoyl-phosphatidate cytidylyltransferase | CTP + proton + 1,2-dianteisoheptadecanoyl-sn-glycerol 3-phosphate (14-methyl-hexadecanoyl, anteiso-C17) -> CDP-1,2-dianteisoheptadecanoylglycerol (14-methyl-hexadecanoyl, anteiso-C17) + Diphosphate | cytosol | 2.7.7.41 | 367928.17.peg.843 | -
PGSAAI17: anteisoheptadecanoyl-CDPdiacylglycerolsn-glycerol-3-phosphate 3-phosphatidyltransferase | CDP-1,2-dianteisoheptadecanoylglycerol (14-methyl-hexadecanoyl, anteiso-C17) + Glycerol 3-phosphate -> CMP + proton + Phosphatidylglycerophosphate (14-methyl-hexadecanoyl, anteiso-C17) | cytosol | 2.7.8.5 | 367928.17.peg.859 or 367928.17.peg.1111 or 367928.17.peg.854 | -
PGPPAI17: anteisoheptadecanoyl-Phosphatidylglycerophosphate phosphohydrolase | Water + Phosphatidylglycerophosphate (14-methyl-hexadecanoyl, anteiso-C17) -> Phosphatidylglycerol (14-methyl-hexadecanoyl, anteiso-C17) + hydrogenphosphate | cytosol | 3.1.3.27 | - | -
PSSAAI17: anteisoheptadecanoyl-CDPdiacylglycerol-serine O-phosphatidyltransferase | CDP-1,2-dianteisoheptadecanoylglycerol (14-methyl-hexadecanoyl, anteiso-C17) + L-serine -> CMP + proton + Phosphatidylserine (14-methyl-hexadecanoyl, anteiso-C17) | cytosol | 2.7.8.8 | - | -
PSDAI17: anteisoheptadecanoyl-phosphatidylserine decarboxylase | proton + Phosphatidylserine (14-methyl-hexadecanoyl, anteiso-C17) -> Carbon dioxide + Phosphatidylethanolamine (14-methyl-hexadecanoyl, anteiso-C17) | cytosol | 4.1.1.65 | - | -
G3PATI17: isoheptadecanoyl-glycerol-3-phosphate O-acyltransferase | Glycerol 3-phosphate + fa11coa, Iso-C17:0 CoA Isoheptadecanoyl-CoA -> 1-isoheptadecanoyl-sn-glycerol 3-phosphate (15-methyl-hexadecanoyl, iso-C17) + Coenzyme A | cytosol | 2.3.1.15 | - | -
ACOAAGPATI17: isoheptadecanoyl-1-acylglycerol-3-phosphate O-acyltransferase | 1-isoheptadecanoyl-sn-glycerol 3-phosphate (15-methyl-hexadecanoyl, iso-C17) + fa11coa, Iso-C17:0 CoA Isoheptadecanoyl-CoA -> Coenzyme A + 1,2-diisoheptadecanoyl-sn-glycerol 3-phosphate (15-methyl-hexadecanoyl, iso-C17) | cytosol | 2.3.1.51 | 367928.17.peg.1099 or 367928.17.peg.203 | -
DASYNI17: isoheptadecanoyl-phosphatidate cytidylyltransferase | CTP + proton + 1,2-diisoheptadecanoyl-sn-glycerol 3-phosphate (15-methyl-hexadecanoyl, iso-C17) -> CDP-1,2-diisoheptadecanoylglycerol (15-methyl-hexadecanoyl, iso-C17) + Diphosphate | cytosol | 2.7.7.41 | 367928.17.peg.843 | -
PGSAI17: isoheptadecanoyl-CDPdiacylglycerolsn-glycerol-3-phosphate 3-phosphatidyltransferase | CDP-1,2-diisoheptadecanoylglycerol (15-methyl-hexadecanoyl, iso-C17) + Glycerol 3-phosphate -> CMP + proton + Phosphatidylglycerophosphate (15-methyl-hexadecanoyl, iso-C17) | cytosol | 2.7.8.5 | 367928.17.peg.859 or 367928.17.peg.1111 or 367928.17.peg.854 | -
PGPPI17: isoheptadecanoyl-Phosphatidylglycerophosphate phosphohydrolase | Water + Phosphatidylglycerophosphate (15-methyl-hexadecanoyl, iso-C17) -> Phosphatidylglycerol (15-methyl-hexadecanoyl, iso-C17) + hydrogenphosphate | cytosol | 3.1.3.27 | - | -
PSSAI17: isoheptadecanoyl-CDPdiacylglycerol-serine O-phosphatidyltransferase | CDP-1,2-diisoheptadecanoylglycerol (15-methyl-hexadecanoyl, iso-C17) + L-serine -> CMP + proton + Phosphatidylserine (15-methyl-hexadecanoyl, iso-C17) | cytosol | 2.7.8.8 | - | -
PSDI17: isoheptadecanoyl-phosphatidylserine decarboxylase | proton + Phosphatidylserine (15-methyl-hexadecanoyl, iso-C17) -> Carbon dioxide + Phosphatidylethanolamine (15-methyl-hexadecanoyl, iso-C17) | cytosol | 4.1.1.65 | - | -
G3PCT: glycerol-3-phosphate cytidylyltransferase | CTP + Glycerol 3-phosphate + proton -> CDPglycerol + Diphosphate | cytosol | 2.7.7.39 | - | -
G3PD1: Glycerol-3-Phosphate Dehydrogenase (NAD) | Glycerol 3-phosphate + Nicotinamide adenine dinucleotide <-> Dihydroxyacetone phosphate + proton + Nicotinamide adenine dinucleotide - reduced | cytosol | 1.1.1.94 | 367928.17.peg.204 | -
ALKP: Alkaline Phosphatase | Dihydroxyacetone phosphate + Water -> glycerone + hydrogenphosphate | cytosol | 3.1.3.1 | 367928.17.peg.1660 | -
G3PD2: glycerol-3-phosphate dehydrogenase (NADP) | Glycerol 3-phosphate + Nicotinamide adenine dinucleotide phosphate -> Dihydroxyacetone phosphate + proton + Nicotinamide adenine dinucleotide phosphate - reduced | cytosol | 1.1.1.94 | 367928.17.peg.204 | -
PGSA120: Phosphatidylglycerol synthase (n-C12:0) | CDP-1,2-didodecanoylglycerol + Glycerol 3-phosphate -> CMP + proton + Phosphatidylglycerophosphate (didodecanoyl, n-C12:0) | cytosol | 2.7.8.5 | 367928.17.peg.859 or 367928.17.peg.1111 or 367928.17.peg.854 | -
PGSA141: Phosphatidylglycerol synthase (n-C14:1) | CDP-1,2-ditetradec-7-enoylglycerol + Glycerol 3-phosphate -> CMP + proton + Phosphatidylglycerophosphate (ditetradec-7-enoyl, n-C14:1) | cytosol | 2.7.8.5 | 367928.17.peg.859 or 367928.17.peg.1111 or 367928.17.peg.854 | -
PGSA161: Phosphatidylglycerol synthase (n-C16:1) | CDP-1,2-dihexadec-9-enoylglycerol + Glycerol 3-phosphate -> CMP + proton + Phosphatidylglycerophosphate (dihexadec-9-enoyl, n-C16:1) | cytosol | 2.7.8.5 | 367928.17.peg.859 or 367928.17.peg.1111 or 367928.17.peg.854 | -
PGSA181: Phosphatidylglycerol synthase (n-C18:1) | CDP-1,2-dioctadec-11-enoylglycerol + Glycerol 3-phosphate -> CMP + proton + Phosphatidylglycerophosphate (dioctadec-11-enoyl, n-C18:1) | cytosol | 2.7.8.5 | 367928.17.peg.859 or 367928.17.peg.1111 or 367928.17.peg.854 | -
PSSA180: Phosphatidylserine syntase (n-C18:0) | CDP-1,2-dioctadecanoylglycerol + L-serine -> CMP + proton + phosphatidylserine (dioctadecanoyl, n-C18:0) | cytosol | 2.7.8.8 | - | -
PSD180: Phosphatidylserine decarboxylase (n-C18:0) | proton + phosphatidylserine (dioctadecanoyl, n-C18:0) -> Carbon dioxide + phosphatidylethanolamine (dioctadecanoyl, n-C18:0) | cytosol | 4.1.1.65 | - | -
DASYN120: CDP-diacylglycerol synthetase (n-C12:0) | CTP + proton + 1,2-didodecanoyl-sn-glycerol 3-phosphate -> CDP-1,2-didodecanoylglycerol + Diphosphate | cytosol | 2.7.7.41 | 367928.17.peg.843 | -
AGPAT140: 1-tetradecanoyl-sn-glycerol 3-phosphate O-acyltransferase (n-C14:0) | 1-tetradecanoyl-sn-glycerol 3-phosphate + Myristoyl-ACP (n-C14:0ACP) -> acyl carrier protein + 1,2-ditetradecanoyl-sn-glycerol 3-phosphate | cytosol | 2.3.1.51 | 367928.17.peg.1099 or 367928.17.peg.203 | -
AGPAT141: 1-tetradec-7-enoyl-sn-glycerol 3-phosphate O-acyltransferase (n-C14:1) | 1-tetradec-7-enoyl-sn-glycerol 3-phosphate + cis-tetradec-7-enoyl-[acyl-carrier protein] (n-C14:1) -> acyl carrier protein + 1,2-ditetradec-7-enoyl-sn-glycerol 3-phosphate | cytosol | 2.3.1.51 | 367928.17.peg.1099 or 367928.17.peg.203 | -
DASYN141: CDP-diacylglycerol synthetase (n-C14:1) | CTP + proton + 1,2-ditetradec-7-enoyl-sn-glycerol 3-phosphate -> CDP-1,2-ditetradec-7-enoylglycerol + Diphosphate | cytosol | 2.7.7.41 | 367928.17.peg.843 | -
AGPAT160: 1-hexadecanoyl-sn-glycerol 3-phosphate O-acyltransferase (n-C16:0) | 1-hexadecanoyl-sn-glycerol 3-phosphate + Palmitoyl-ACP (n-C16:0ACP) -> acyl carrier protein + 1,2-dihexadecanoyl-sn-glycerol 3-phosphate | cytosol | 2.3.1.51 | 367928.17.peg.1099 or 367928.17.peg.203 | -
AGPAT161: 1-hexadec-7-enoyl-sn-glycerol 3-phosphate O-acyltransferase (n-C16:1) | 1-hexadec-9-enoyl-sn-glycerol 3-phosphate + cis-hexadec-9-enoyl-[acyl-carrier protein] (n-C16:1) -> acyl carrier protein + 1,2-dihexadec-9-enoyl-sn-glycerol 3-phosphate | cytosol | 2.3.1.51 | 367928.17.peg.1099 or 367928.17.peg.203 | -
DASYN161: CDP-diacylglycerol synthetase (n-C16:1) | CTP + proton + 1,2-dihexadec-9-enoyl-sn-glycerol 3-phosphate -> CDP-1,2-dihexadec-9-enoylglycerol + Diphosphate | cytosol | 2.7.7.41 | 367928.17.peg.843 | -
AGPAT181: 1-octadec-7-enoyl-sn-glycerol 3-phosphate O-acyltransferase (n-C18:1) | 1-octadec-11-enoyl-sn-glycerol 3-phosphate + cis-octadec-11-enoyl-[acyl-carrier protein] (n-C18:1) -> acyl carrier protein + 1,2-dioctadec-11-enoyl-sn-glycerol 3-phosphate | cytosol | 2.3.1.51 | 367928.17.peg.1099 or 367928.17.peg.203 | -
DASYN181: CDP-diacylglycerol synthetase (n-C18:1) | CTP + proton + 1,2-dioctadec-11-enoyl-sn-glycerol 3-phosphate -> CDP-1,2-dioctadec-11-enoylglycerol + Diphosphate | cytosol | 2.7.7.41 | 367928.17.peg.843 | -
GPDDA1: Glycerophosphodiester Phosphodiesterase (Glycerophosphocholine) | sn-Glycero-3-phosphocholine + Water -> Choline + Glycerol 3-phosphate + proton | cytosol | 3.1.4.2, 3.1.4.46 | 367928.17.peg.136 | -
LPLIPAL1A120: Lysophospholipase L1 (2-acylglycerophosphotidate, n-C12:0) | 1-acyl-sn-glycerol 3-phosphate(2-) + Water -> laurate + Glycerol 3-phosphate + proton | cytosol | 3.1.1.5 | 367928.17.peg.46 | -
LPLIPAL1A140: Lysophospholipase L1 (2-acylglycerophosphotidate, n-C14:0) | 1-tetradecanoyl-sn-glycerol 3-phosphate + Water -> Glycerol 3-phosphate + proton + tetradecanoate (n-C14:0) | cytosol | 3.1.1.5 | 367928.17.peg.46 | -
LPLIPAL1A141: Lysophospholipase L1 (2-acylglycerophosphotidate, n-C14:1) | 1-tetradec-7-enoyl-sn-glycerol 3-phosphate + Water -> Glycerol 3-phosphate + proton + tetradecenoate (n-C14:1) | cytosol | 3.1.1.5 | 367928.17.peg.46 | -
LPLIPAL1A160: Lysophospholipase L1 (2-acylglycerophosphotidate, n-C16:0) | 1-hexadecanoyl-sn-glycerol 3-phosphate + Water -> Glycerol 3-phosphate + proton + Hexadecanoate (n-C16:0) | cytosol | 3.1.1.5 | 367928.17.peg.46 | -
LPLIPAL1A161: Lysophospholipase L1 (2-acylglycerophosphotidate, n-C16:1) | 1-hexadec-9-enoyl-sn-glycerol 3-phosphate + Water -> Glycerol 3-phosphate + proton + Hexadecenoate (n-C16:1) | cytosol | 3.1.1.5 | 367928.17.peg.46 | -
LPLIPAL1A181: Lysophospholipase L1 (2-acylglycerophosphotidate, n-C18:1) | 1-octadec-11-enoyl-sn-glycerol 3-phosphate + Water -> Glycerol 3-phosphate + proton + octadecenoate (n-C18:1) | cytosol | 3.1.1.5 | 367928.17.peg.46 | -
LPLIPAL1E120: Lysophospholipase L1 (2-acylglycerophosphoethanolamine, n-C12:0) | 1-Acyl-sn-glycero-3-phosphoethanolamine (n-C12:0) + Water -> laurate + sn-Glycero-3-phosphoethanolamine + proton | cytosol | 3.1.1.5 | 367928.17.peg.46 | -
GPDDA2: Glycerophosphodiester phosphodiesterase (Glycerophosphoethanolamine) | sn-Glycero-3-phosphoethanolamine + Water -> Ethanolamine + Glycerol 3-phosphate + proton | cytosol | 3.1.4.46 | 367928.17.peg.136 | -
LPLIPAL1E140: Lysophospholipase L1 (2-acylglycerophosphoethanolamine, n-C14:0) | 1-Acyl-sn-glycero-3-phosphoethanolamine (n-C14:0) + Water -> sn-Glycero-3-phosphoethanolamine + proton + tetradecanoate (n-C14:0) | cytosol | 3.1.1.5 | 367928.17.peg.46 | -
LPLIPAL1E141: Lysophospholipase L1 (2-acylglycerophosphoethanolamine, n-C14:1) | 1-Acyl-sn-glycero-3-phosphoethanolamine (n-C14:1) + Water -> sn-Glycero-3-phosphoethanolamine + proton + tetradecenoate (n-C14:1) | cytosol | 3.1.1.5 | 367928.17.peg.46 | -
LPLIPAL1E160: Lysophospholipase L1 (2-acylglycerophosphoethanolamine, n-C16:0) | 1-Acyl-sn-glycero-3-phosphoethanolamine (n-C16:0) + Water -> sn-Glycero-3-phosphoethanolamine + proton + Hexadecanoate (n-C16:0) | cytosol | 3.1.1.5 | 367928.17.peg.46 | -
LPLIPAL1E161: Lysophospholipase L1 (2-acylglycerophosphoethanolamine, n-C16:1) | 1-Acyl-sn-glycero-3-phosphoethanolamine (n-C16:1) + Water -> sn-Glycero-3-phosphoethanolamine + proton + Hexadecenoate (n-C16:1) | cytosol | 3.1.1.5 | 367928.17.peg.46 | -
LPLIPAL1E180: Lysophospholipase L1 (2-acylglycerophosphoethanolamine, n-C18:0) | 1-Acyl-sn-glycero-3-phosphoethanolamine (n-C18:0) + Water -> sn-Glycero-3-phosphoethanolamine + proton + octadecanoate (n-C18:0) | cytosol | 3.1.1.5 | 367928.17.peg.46 | -
LPLIPAL1E181: Lysophospholipase L1 (2-acylglycerophosphoethanolamine, n-C18:1) | 1-Acyl-sn-glycero-3-phosphoethanolamine (n-C18:1) + Water -> sn-Glycero-3-phosphoethanolamine + proton + octadecenoate (n-C18:1) | cytosol | 3.1.1.5 | 367928.17.peg.46 | -
LPLIPAL1G120: Lysophospholipase L1 (2-acylglycerophosphoglycerol, n-C12:0) | 1-Acyl-sn-glycero-3-phosphoglycerol (n-C12:0) + Water -> laurate + Glycerophosphoglycerol + proton | cytosol | 3.1.1.5 | 367928.17.peg.46 | -
GPDDA4: Glycerophosphodiester phosphodiesterase (Glycerophosphoglycerol) | Glycerophosphoglycerol + Water -> Glycerol 3-phosphate + Glycerol + proton | cytosol | 3.1.4.46 | 367928.17.peg.136 | -
LPLIPAL1G140: Lysophospholipase L1 (2-acylglycerophosphoglycerol, n-C14:0) | 1-Acyl-sn-glycero-3-phosphoglycerol (n-C14:0) + Water -> Glycerophosphoglycerol + proton + tetradecanoate (n-C14:0) | cytosol | 3.1.1.5 | 367928.17.peg.46 | -
LPLIPAL1G141: Lysophospholipase L1 (2-acylglycerophosphoglycerol, n-C14:1) | 1-Acyl-sn-glycero-3-phosphoglycerol (n-C14:1) + Water -> Glycerophosphoglycerol + proton + tetradecenoate (n-C14:1) | cytosol | 3.1.1.5 | 367928.17.peg.46 | -
LPLIPAL1G160: Lysophospholipase L1 (2-acylglycerophosphoglycerol, n-C16:0) | 1-Acyl-sn-glycero-3-phosphoglycerol (n-C16:0) + Water -> Glycerophosphoglycerol + proton + Hexadecanoate (n-C16:0) | cytosol | 3.1.1.5 | 367928.17.peg.46 | -
LPLIPAL1G161: Lysophospholipase L1 (2-acylglycerophosphoglycerol, n-C16:1) | 1-Acyl-sn-glycero-3-phosphoglycerol (n-C16:1) + Water -> Glycerophosphoglycerol + proton + Hexadecenoate (n-C16:1) | cytosol | 3.1.1.5 | 367928.17.peg.46 | -
LPLIPAL1G180: Lysophospholipase L1 (2-acylglycerophosphoglycerol, n-C18:0) | 1-Acyl-sn-glycero-3-phosphoglycerol (n-C18:0) + Water -> Glycerophosphoglycerol + proton + octadecanoate (n-C18:0) | cytosol | 3.1.1.5 | 367928.17.peg.46 | -
LPLIPAL1G181: Lysophospholipase L1 (2-acylglycerophosphoglycerol, n-C18:1) | 1-Acyl-sn-glycero-3-phosphoglycerol (n-C18:1) + Water -> Glycerophosphoglycerol + proton + octadecenoate (n-C18:1) | cytosol | 3.1.1.5 | 367928.17.peg.46 | -
LPLIPAL2A120: Lysophospholipase L2 (2-acylglycerophosphotidate, n-C12:0) | 2-dodecanoyl-sn-glycerol 3-phosphate + Water -> laurate + Glycerol 3-phosphate + 2 proton | cytosol | 3.1.1.5 | 367928.17.peg.46 | -
LPLIPAL2A140: Lysophospholipase L2 (2-acylglycerophosphotidate, n-C14:0) | 2-tetradecanoyl-sn-glycerol 3-phosphate + Water -> Glycerol 3-phosphate + 2 proton + tetradecanoate (n-C14:0) | cytosol | 3.1.1.5 | 367928.17.peg.46 | -
LPLIPAL2A141: Lysophospholipase L2 (2-acylglycerophosphotidate, n-C14:1) | 2-tetradec-7-enoyl-sn-glycerol 3-phosphate + Water -> Glycerol 3-phosphate + 2 proton + tetradecenoate (n-C14:1) | cytosol | 3.1.1.5 | 367928.17.peg.46 | -
LPLIPAL2A160: Lysophospholipase L2 (2-acylglycerophosphotidate, n-C16:0) | 2-hexadecanoyl-sn-glycerol 3-phosphate + Water -> Glycerol 3-phosphate + 2 proton + Hexadecanoate (n-C16:0) | cytosol | 3.1.1.5 | 367928.17.peg.46 | -
LPLIPAL2A161: Lysophospholipase L2 (2-acylglycerophosphotidate, n-C16:1) | 2-hexadec-9-enoyl-sn-glycerol 3-phosphate + Water -> Glycerol 3-phosphate + 2 proton + Hexadecenoate (n-C16:1) | cytosol | 3.1.1.5 | 367928.17.peg.46 | -
LPLIPAL2A180: Lysophospholipase L2 (2-acylglycerophosphotidate, n-C18:0) | 2-octadecanoyl-sn-glycerol 3-phosphate + Water -> Glycerol 3-phosphate + 2 proton + octadecanoate (n-C18:0) | cytosol | 3.1.1.5 | 367928.17.peg.46 | -
LPLIPAL2A181: Lysophospholipase L2 (2-acylglycerophosphotidate, n-C18:1) | 2-octadec-11-enoyl-sn-glycerol 3-phosphate + Water -> Glycerol 3-phosphate + 2 proton + octadecenoate (n-C18:1) | cytosol | 3.1.1.5 | 367928.17.peg.46 | -
LPLIPAL2E120: Lysophospholipase L2 (2-acylglycerophosphoethanolamine, n-C12:0) | 2-Acyl-sn-glycero-3-phosphoethanolamine (n-C12:0) + Water -> laurate + sn-Glycero-3-phosphoethanolamine + proton | cytosol | 3.1.1.5 | 367928.17.peg.46 | -
LPLIPAL2E140: Lysophospholipase L2 (2-acylglycerophosphoethanolamine, n-C14:0) | 2-Acyl-sn-glycero-3-phosphoethanolamine (n-C14:0) + Water -> sn-Glycero-3-phosphoethanolamine + proton + tetradecanoate (n-C14:0) | cytosol | 3.1.1.5 | 367928.17.peg.46 | -
LPLIPAL2E141: Lysophospholipase L2 (2-acylglycerophosphoethanolamine, n-C14:1) | 2-Acyl-sn-glycero-3-phosphoethanolamine (n-C14:1) + Water -> sn-Glycero-3-phosphoethanolamine + proton + tetradecenoate (n-C14:1) | cytosol | 3.1.1.5 | 367928.17.peg.46 | -
LPLIPAL2E160: Lysophospholipase L2 (2-acylglycerophosphoethanolamine, n-C16:0) | 2-Acyl-sn-glycero-3-phosphoethanolamine (n-C16:0) + Water -> sn-Glycero-3-phosphoethanolamine + proton + Hexadecanoate (n-C16:0) | cytosol | 3.1.1.5 | 367928.17.peg.46 | -
LPLIPAL2E161: Lysophospholipase L2 (2-acylglycerophosphoethanolamine, n-C16:1) | 2-Acyl-sn-glycero-3-phosphoethanolamine (n-C16:1) + Water -> sn-Glycero-3-phosphoethanolamine + proton + Hexadecenoate (n-C16:1) | cytosol | 3.1.1.5 | 367928.17.peg.46 | -
LPLIPAL2E180: Lysophospholipase L2 (2-acylglycerophosphoethanolamine, n-C18:0) | 2-Acyl-sn-glycero-3-phosphoethanolamine (n-C18:0) + Water -> sn-Glycero-3-phosphoethanolamine + proton + octadecanoate (n-C18:0) | cytosol | 3.1.1.5 | 367928.17.peg.46 | -
LPLIPAL2E181: Lysophospholipase L2 (2-acylglycerophosphoethanolamine, n-C18:1) | 2-Acyl-sn-glycero-3-phosphoethanolamine (n-C18:1) + Water -> sn-Glycero-3-phosphoethanolamine + proton + octadecenoate (n-C18:1) | cytosol | 3.1.1.5 | 367928.17.peg.46 | -
LPLIPAL2G120: Lysophospholipase L2 (2-acylglycerophosphoglycerol, n-C12:0) | 2-Acyl-sn-glycero-3-phosphoglycerol (n-C12:0) + Water -> laurate + Glycerophosphoglycerol + proton | cytosol | 3.1.1.5 | 367928.17.peg.46 | -
LPLIPAL2G140: Lysophospholipase L2 (2-acylglycerophosphoglycerol, n-C14:0) | 2-Acyl-sn-glycero-3-phosphoglycerol (n-C14:0) + Water -> Glycerophosphoglycerol + proton + tetradecanoate (n-C14:0) | cytosol | 3.1.1.5 | 367928.17.peg.46 | -
LPLIPAL2G141: Lysophospholipase L2 (2-acylglycerophosphoglycerol, n-C14:1) | 2-Acyl-sn-glycero-3-phosphoglycerol (n-C14:1) + Water -> Glycerophosphoglycerol + proton + tetradecenoate (n-C14:1) | cytosol | 3.1.1.5 | 367928.17.peg.46 | -
LPLIPAL2G160: Lysophospholipase L2 (2-acylglycerophosphoglycerol, n-C16:0) | 2-Acyl-sn-glycero-3-phosphoglycerol (n-C16:0) + Water -> Glycerophosphoglycerol + proton + Hexadecanoate (n-C16:0) | cytosol | 3.1.1.5 | 367928.17.peg.46 | -
LPLIPAL2G161: Lysophospholipase L2 (2-acylglycerophosphoglycerol, n-C16:1) | 2-Acyl-sn-glycero-3-phosphoglycerol (n-C16:1) + Water -> Glycerophosphoglycerol + proton + Hexadecenoate (n-C16:1) | cytosol | 3.1.1.5 | 367928.17.peg.46 | -
LPLIPAL2G180: Lysophospholipase L2 (2-acylglycerophosphoglycerol, n-C18:0) | 2-Acyl-sn-glycero-3-phosphoglycerol (n-C18:0) + Water -> Glycerophosphoglycerol + proton + octadecanoate (n-C18:0) | cytosol | 3.1.1.5 | 367928.17.peg.46 | -
LPLIPAL2G181: Lysophospholipase L2 (2-acylglycerophosphoglycerol, n-C18:1) | 2-Acyl-sn-glycero-3-phosphoglycerol (n-C18:1) + Water -> Glycerophosphoglycerol + proton + octadecenoate (n-C18:1) | cytosol | 3.1.1.5 | 367928.17.peg.46 | -

Genes: 367928.17.peg.1099, 367928.17.peg.203, 367928.17.peg.1660, 367928.17.peg.843, 367928.17.peg.204, 367928.17.peg.136, 367928.17.peg.46, 367928.17.peg.859, 367928.17.peg.1111, 367928.17.peg.854